One subsystem of AGORA2 Streptococcus mutans SA41, a genome-scale metabolic model of Streptococcus mutans SA41, version 2.01: 4 reactions and 3 genes.

reaction | equation | compartment | EC | gene rule | PMID
Dimethylallyltranstransferase | Dimethylallyl diphosphate + Isopentenyl diphosphate => Geranyl diphosphate + Diphosphate | cytosol | 2.5.1.1 | unknown genes and SMU104_RS03670 and unknown gene | -
Geranyltranstransferase | Geranyl diphosphate + Isopentenyl diphosphate => Farnesyl diphosphate + Diphosphate | cytosol | 2.5.1.10 | (unknown gene and SMU104_RS03670 and unknown genes or SMU104_RS03670 | -
Farnesyltranstransferase (Trans, Trans, Cis-Geranylgeranyl Diphosphate-Generating) | Farnesyl diphosphate + Isopentenyl diphosphate => Diphosphate + trans,trans,cis-Geranylgeranyl diphosphate | cytosol | 2.5.1.- | SMU104_RS04355 | -
Squalene epoxidase (nad[c]) | proton + Nicotinamide adenine dinucleotide - reduced + O2 + squalene => (S)-2,3-epoxysqualene + Water + Nicotinamide adenine dinucleotide | cytosol | - | WP_002265388.1 | -

Genes: SMU104_RS03670, SMU104_RS04355, WP_002265388.1

Subsystem: Cholesterol metabolism